# Nucleotide metabolism - Streptomyces sp. BRB040
KEGG pathway stbr01232
Organism: Streptomyces sp. BRB040 (Prokaryotes > Bacteria > Actinomycetota > Streptomyces)
Derived from the reference map by orthology, which does not show that the pathway is active here.
Only part of this genome's gene assignments is listed here.
Class: Pathway map

[Adenine ribonucleotide biosynthesis, IMP => ADP,ATP (module M00049, complete in this genome)]
Step 1: IMP => N6-(1,2-Dicarboxyethyl)-AMP. GTP + IMP + L-Aspartate <=> GDP + Orthophosphate + N6-(1,2-Dicarboxyethyl)-AMP (R01135, EC 6.3.4.4). Catalysed by adenylosuccinate synthase: ABDE16_31570.
Step 2: N6-(1,2-Dicarboxyethyl)-AMP => AMP. N6-(1,2-Dicarboxyethyl)-AMP <=> Fumarate + AMP (R01083, EC 4.3.2.2). Catalysed by adenylosuccinate lyase: purB (ABDE16_20650), purB (ABDE16_32295).
Step 3: AMP <=> ADP. Reaction R00127 or R00333.
Step 4: ADP <=> ATP. ATP + NDP <=> ADP + Nucleoside triphosphate (R00331, EC 2.7.4.6). Catalysed by nucleoside-diphosphate kinase: ndk (ABDE16_24050).

[Guanine ribonucleotide biosynthesis, IMP => GDP,GTP (module M00050, partly present)]
Step 1: IMP => Xanthosine 5'-phosphate. Reaction R01130.
Step 2: Xanthosine 5'-phosphate => GMP. ATP + Xanthosine 5'-phosphate + Ammonia <=> AMP + Diphosphate + GMP (R01230, EC 6.3.5.2). Catalysed by GMP synthase (glutamine-hydrolysing): guaA (ABDE16_13470). Alternatively: ATP + Xanthosine 5'-phosphate + L-Glutamine + H2O <=> AMP + Diphosphate + GMP + L-Glutamate (R01231, EC 6.3.5.2). Catalysed by GMP synthase (glutamine-hydrolysing): guaA.
Step 3: GMP <=> GDP. ATP + GMP <=> ADP + GDP (R00332, EC 2.7.4.8). Catalysed by guanylate kinase: gmk (ABDE16_30390).
Step 4: GDP <=> GTP. ATP + GDP <=> ADP + GTP (R00330, EC 2.7.4.6). Catalysed by nucleoside-diphosphate kinase: ndk.

[Deoxyribonucleotide biosynthesis, ADP/GDP/CDP/UDP => dATP/dGTP/dCTP/dUTP (module M00053, partly present)]
Step 1: ADP => dADP. Reaction R02017.
Step 2: dADP <=> dATP. ATP + dADP <=> ADP + dATP (R01137, EC 2.7.4.6). Catalysed by nucleoside-diphosphate kinase: ndk.
Step 3: New starting compound: GDP => dGDP. Reaction R02019.
Step 4: dGDP <=> dGTP. ATP + dGDP <=> ADP + dGTP (R01857, EC 2.7.4.6). Catalysed by nucleoside-diphosphate kinase: ndk.
Step 5: New starting compound: CDP => dCDP. Reaction R02024.
Step 6: dCDP <=> dCTP. ATP + dCDP <=> ADP + dCTP (R02326, EC 2.7.4.6). Catalysed by nucleoside-diphosphate kinase: ndk.
Step 7: New starting compound: UDP <=> dUDP. Reaction R02018.
Step 8: dUDP <=> dUTP. ATP + dUDP <=> ADP + dUTP (R02331, EC 2.7.4.6). Catalysed by nucleoside-diphosphate kinase: ndk.

[Pyrimidine deoxyribonucleotide biosynthesis, UDP => dTTP (module M00938, partly present)]
Step 1: UDP <=> dUDP. Reaction R02018.
Step 2: dUDP <=> dUTP. Reaction R02331 (ndk), as in step 8 of module M00053.
Step 3: dUTP => dUMP. dUTP + H2O <=> dUMP + Diphosphate (R02100, EC 3.6.1.23). Catalysed by dUTP diphosphatase: dut (ABDE16_17910).
Step 4: dUMP => dTMP. Reaction R02101 or R06613.
Step 5: dTMP => dTDP. ATP + dTMP <=> ADP + dTDP (R02094, EC 2.7.4.9). Catalysed by dTMP kinase: ABDE16_02700, tmk (ABDE16_16885).
Step 6: dTDP <=> dTTP. ATP + dTDP <=> ADP + dTTP (R02093, EC 2.7.4.6). Catalysed by nucleoside-diphosphate kinase: ndk.

[Pyrimidine ribonucleotide biosynthesis, UMP => UDP/UTP,CDP/CTP (module M00052, partly present)]
Step 1: UMP <=> UDP. ATP + UMP <=> ADP + UDP (R00158, EC 2.7.4.22). Catalysed by uridylate kinase: pyrH (ABDE16_09805).
Step 2: UDP <=> UTP. ATP + UDP <=> ADP + UTP (R00156, EC 2.7.4.6). Catalysed by nucleoside-diphosphate kinase: ndk.
Step 3: UTP => CTP. Reaction R00571 or R00573.
Step 4: CTP <=> CDP. ATP + CDP <=> ADP + CTP (R00570, EC 2.7.4.6). Catalysed by nucleoside-diphosphate kinase: ndk.

[Further reactions]
  IMP => Inosine. IMP + H2O <=> Inosine + Orthophosphate (R01126, EC 3.1.3.5). Catalysed by 5'-nucleotidase: ABDE16_19470.
  AMP => Adenosine. AMP + H2O <=> Adenosine + Orthophosphate (R00183, EC 3.1.3.5). Catalysed by 5'-nucleotidase: ABDE16_19470.
  Adenosine => Inosine. Adenosine + H2O <=> Inosine + Ammonia (R01560, EC 3.5.4.4). Catalysed by adenosine deaminase: ABDE16_14455.
  GMP => Guanosine. GMP + H2O <=> Guanosine + Orthophosphate (R01227, EC 3.1.3.5). Catalysed by 5'-nucleotidase: ABDE16_19470.
  Hypoxanthine => IMP. IMP + Diphosphate <=> Hypoxanthine + 5-Phospho-alpha-D-ribose 1-diphosphate (R01132, EC 2.4.2.8). Catalysed by hypoxanthine phosphoribosyltransferase: hpt (ABDE16_16570).
  dGMP => Deoxyguanosine. dGMP + H2O <=> Deoxyguanosine + Orthophosphate (R01968, EC 3.1.3.5). Catalysed by 5'-nucleotidase: ABDE16_19470.
  Guanine => GMP. GMP + Diphosphate <=> Guanine + 5-Phospho-alpha-D-ribose 1-diphosphate (R01229, EC 2.4.2.8). Catalysed by hypoxanthine phosphoribosyltransferase: hpt.
  dGMP <=> dGDP. ATP + dGMP <=> ADP + dGDP (R02090, EC 2.7.4.8). Catalysed by guanylate kinase: gmk.
  Uracil => UMP. UMP + Diphosphate <=> Uracil + 5-Phospho-alpha-D-ribose 1-diphosphate (R00966, EC 2.4.2.9). Catalysed by uracil phosphoribosyltransferase: upp (ABDE16_18855); pyrimidine operon attenuation protein / uracil phosphoribosyltransferase: pyrR (ABDE16_30345).
  UMP => Uridine. UMP + H2O <=> Uridine + Orthophosphate (R00963, EC 3.1.3.5). Catalysed by 5'-nucleotidase: ABDE16_19470.
  Uridine => UMP. ATP + Uridine <=> ADP + UMP (R00964, EC 2.7.1.48). Catalysed by uridine kinase: ABDE16_14415.
  Uridine => UMP. GTP + Uridine <=> GDP + UMP (R00968, EC 2.7.1.48). Catalysed by uridine kinase: ABDE16_14415.
  CMP => Cytidine. CMP + H2O <=> Cytidine + Orthophosphate (R00511, EC 3.1.3.5). Catalysed by 5'-nucleotidase: ABDE16_19470.
  Cytidine => CMP. ATP + Cytidine <=> ADP + CMP (R00513, EC 2.7.1.48). Catalysed by uridine kinase: ABDE16_14415.
  CMP <=> CDP. ATP + CMP <=> ADP + CDP (R00512, EC 2.7.4.25). Catalysed by CMP/dCMP kinase: cmk (ABDE16_28495).
  Cytidine => CMP. GTP + Cytidine <=> GDP + CMP (R00517, EC 2.7.1.48). Catalysed by uridine kinase: ABDE16_14415.
  dUMP => dUDP. ATP + dUMP <=> ADP + dUDP (R02098, EC 2.7.4.9). Catalysed by dTMP kinase: ABDE16_02700, tmk.
  dUMP => Deoxyuridine. dUMP + H2O <=> Deoxyuridine + Orthophosphate (R02102, EC 3.1.3.5). Catalysed by 5'-nucleotidase: ABDE16_19470.
  dCMP => Deoxycytidine. dCMP + H2O <=> Deoxycytidine + Orthophosphate (R01664, EC 3.1.3.5). Catalysed by 5'-nucleotidase: ABDE16_19470.
  dCMP <=> dCDP. ATP + dCMP <=> ADP + dCDP (R01665, EC 2.7.4.25). Catalysed by CMP/dCMP kinase: cmk.
  dCTP => dUTP. dCTP + H2O <=> dUTP + Ammonia (R02325, EC 3.5.4.13). Catalysed by dCTP deaminase: dcd (ABDE16_17150).
  dTMP => Thymidine. dTMP + H2O <=> Thymidine + Orthophosphate (R01569, EC 3.1.3.5). Catalysed by 5'-nucleotidase: ABDE16_19470.
  Xanthine => Xanthosine 5'-phosphate. Xanthosine 5'-phosphate + Diphosphate <=> Xanthine + 5-Phospho-alpha-D-ribose 1-diphosphate (R02142, EC 2.4.2.8). Catalysed by hypoxanthine phosphoribosyltransferase: hpt.
  Xanthosine 5'-phosphate => Xanthosine. Xanthosine 5'-phosphate + H2O <=> Xanthosine + Orthophosphate (R02719, EC 3.1.3.5). Catalysed by 5'-nucleotidase: ABDE16_19470.
  XTP => Xanthosine 5'-phosphate. XTP + H2O <=> Xanthosine 5'-phosphate + Diphosphate (R02720, EC 3.6.1.66). Catalysed by XTP/dITP diphosphohydrolase: rdgB (ABDE16_22515).
  dIDP <=> dITP. ATP + dIDP <=> ADP + dITP (R03530, EC 2.7.4.6). Catalysed by nucleoside-diphosphate kinase: ndk.
  dITP => 2'-Deoxyinosine 5'-phosphate. dITP + H2O <=> 2'-Deoxyinosine 5'-phosphate + Diphosphate (R03531, EC 3.6.1.66). Catalysed by XTP/dITP diphosphohydrolase: rdgB.
  2'-Deoxyinosine 5'-phosphate => Deoxyinosine. 2'-Deoxyinosine 5'-phosphate + H2O <=> Deoxyinosine + Orthophosphate (R12958, EC 3.1.3.5). Catalysed by 5'-nucleotidase: ABDE16_19470.
  IDP <=> ITP. ATP + IDP <=> ADP + ITP (R00722, EC 2.7.4.6). Catalysed by nucleoside-diphosphate kinase: ndk.
  dAMP => Deoxyadenosine. dAMP + H2O <=> Deoxyadenosine + Orthophosphate (R02088, EC 3.1.3.5). Catalysed by 5'-nucleotidase: ABDE16_19470.
  Deoxyadenosine => Deoxyinosine. Deoxyadenosine + H2O <=> Deoxyinosine + Ammonia (R02556, EC 3.5.4.4). Catalysed by adenosine deaminase: ABDE16_14455.

[Modules complete in this genome]
  Adenine ribonucleotide biosynthesis, IMP => ADP,ATP (M00049)
